Murein Biosynthesis in an organism or community that the file does not name
Subsystem of 892_or_mb1_mdr_rdr_dp_mb2_lib_bz_fix (JorgeAEP/JorgeEspejel_MasterThesis), a genome-scale metabolic model of an organism or community that the file does not name. It holds 16 reactions and 16 genes.
The model file names no subsystems; reactions are grouped by the subsystem or pathway that their identifiers have in BiGG, VMH, KEGG or MetaCyc, so a group may be only a fragment of its pathway.

1. N-Acetylneuraminate pyruvate-lyase (ACNPLYS), EC 2.5.1.56
   N-Acetyl-D-mannosamine + H2O + Phosphoenolpyruvate ⇌ N-Acetylneuraminate + Phosphate  (cytosol)

2. Murein polymerizing transglycosylase (MPTG)
   2 Undecaprenyl-diphospho-N-acetylmuramoyl-(N-acetylglucosamine)-L-ala-D-glu-meso-2,6-diaminopimeloyl-D-ala-D-ala [cytosol] → 2 H+ [cytosol] + Two linked disacharide pentapeptide murein units (uncrosslinked, middle of chain) [periplasm] + 2 Undecaprenyl diphosphate [cytosol]
   Genes: OIDAAP_02308 or OIDAAP_02326 or OIDAAP_04533 or OIDAAP_05275 or OIDAAP_06171 or (OIDAAP_02326 and OIDAAP_04533) or (OIDAAP_02326 and OIDAAP_05280) or (OIDAAP_02326 and OIDAAP_04479 and OIDAAP_05280) or (OIDAAP_02326 and OIDAAP_04533 and OIDAAP_05280) or (OIDAAP_02326 and OIDAAP_05280 and OIDAAP_06171)

3. Murein crosslinking transpeptidase 1A:(A2pm->D-ala) (periplasm) (MCTP1App)
   Two linked disacharide pentapeptide murein units (uncrosslinked, middle of chain) → D-Alanine + Two disacharide linked murein units, pentapeptide crosslinked tetrapeptide (A2pm->D-ala) (middle of chain)  (periplasm)
   Genes: OIDAAP_06171

4. Murein D,D-carboxypeptidase (murein5px4p) (periplasm) (MDDCP1pp), EC 3.4.16.4
   H2O + Two disacharide linked murein units, pentapeptide crosslinked tetrapeptide (A2pm->D-ala) (middle of chain) → D-Alanine + Two disacharide linked murein units, tetrapeptide corsslinked tetrapeptide (A2pm->D-ala) (middle of chain)  (periplasm)
   Genes: OIDAAP_00254 or OIDAAP_00880 or OIDAAP_04583 or OIDAAP_06497

5. Murein L,D-carboxypeptidase (murein5px4p) (periplasm) (MLDCP1App), EC 3.4.17.13
   H2O + Two disacharide linked murein units, pentapeptide crosslinked tetrapeptide (A2pm->D-ala) (middle of chain) → D-Alanyl-D-alanine + Two disacharide linked murein units, tripeptide crosslinked tetrapeptide (A2pm->D-ala) (middle of chain)  (periplasm)
   Genes: OIDAAP_00160 or OIDAAP_02009 or OIDAAP_02226 or OIDAAP_02414 or OIDAAP_04306

6. Murein crosslinking transpeptidase 1B:(A2pm->A2pm) (periplasm) (MCTP1Bpp)
   Two linked disacharide pentapeptide murein units (uncrosslinked, middle of chain) → D-Alanyl-D-alanine + Two disacharide linked murein units, pentapeptide corsslinked tripeptide (A2pm->A2pm) (middle of chain)  (periplasm)
   Genes: OIDAAP_00160 or OIDAAP_02414 or OIDAAP_06171

7. Murein L,D-carboxypeptidase (murein5px3p) (periplasm) (MLDCP3App), EC 3.4.17.13
   H2O + Two disacharide linked murein units, pentapeptide corsslinked tripeptide (A2pm->A2pm) (middle of chain) → D-Alanyl-D-alanine + Two disacharide linked murein units, tripeptide crosslinked tripeptide (A2pm->A2pm) (middle of chain)  (periplasm)
   Genes: OIDAAP_00160 or OIDAAP_02009 or OIDAAP_02226 or OIDAAP_02414 or OIDAAP_04306

8. Murein D,D-carboxypeptidase (murein5p5p) (periplasm) (MDDCP3pp), EC 3.4.16.4
   H2O + Two linked disacharide pentapeptide murein units (uncrosslinked, middle of chain) → D-Alanine + Two linked disacharide pentapeptide and tetrapeptide murein units (uncrosslinked, middle of chain)  (periplasm)
   Genes: OIDAAP_00254 or OIDAAP_00880 or OIDAAP_04583 or OIDAAP_06497

9. Murein D,D-carboxypeptidase (murein5p4p) (periplasm) (MDDCP4pp), EC 3.4.16.4
   H2O + Two linked disacharide pentapeptide and tetrapeptide murein units (uncrosslinked, middle of chain) → D-Alanine + Two linked disacharide tetrapeptide murein units (uncrosslinked, middle of chain)  (periplasm)
   Genes: OIDAAP_00254 or OIDAAP_00880 or OIDAAP_04583 or OIDAAP_06497

10. Murein L,D-carboxypeptidase (murein4p4p) (periplasm) (MLDCP1Bpp), EC 3.4.17.13
   H2O + Two linked disacharide tetrapeptide murein units (uncrosslinked, middle of chain) → D-Alanine + Two linked disacharide tetrapeptide and tripeptide murein units (uncrosslinked, middle of chain)  (periplasm)
   Genes: OIDAAP_00160 or OIDAAP_02009 or OIDAAP_02226 or OIDAAP_02414 or OIDAAP_04306

11. Murein L,D-carboxypeptidase (murein4p3p) (periplasm) (MLDCP2Bpp), EC 3.4.17.13
   H2O + Two linked disacharide tetrapeptide and tripeptide murein units (uncrosslinked, middle of chain) → D-Alanine + Two linked disacharide tripeptide murein units (uncrosslinked, middle of chain)  (periplasm)
   Genes: OIDAAP_00160 or OIDAAP_02009 or OIDAAP_02226 or OIDAAP_02414 or OIDAAP_04306

12. Murein L,D-carboxypeptidase (murein5p5p) (periplasm) (MLDCP2App), EC 3.4.17.13
   H2O + Two linked disacharide pentapeptide murein units (uncrosslinked, middle of chain) → D-Alanyl-D-alanine + Two linked disacharide pentapeptide and tripeptide murein units (uncrosslinked, middle of chain)  (periplasm)
   Genes: OIDAAP_00160 or OIDAAP_02009 or OIDAAP_02226 or OIDAAP_02414 or OIDAAP_04306

13. Murein D,D-carboxypeptidase (murein5p3p) (periplasm) (MDDCP5pp), EC 3.4.16.4
   H2O + Two linked disacharide pentapeptide and tripeptide murein units (uncrosslinked, middle of chain) → D-Alanine + Two linked disacharide tetrapeptide and tripeptide murein units (uncrosslinked, middle of chain)  (periplasm)
   Genes: OIDAAP_00254 or OIDAAP_00880 or OIDAAP_04583 or OIDAAP_06497

14. Murein polymerizing transglycosylase 2 (three linked units) (MPTG2)
   Two linked disacharide pentapeptide murein units (uncrosslinked, middle of chain) [periplasm] + Undecaprenyl-diphospho-N-acetylmuramoyl-(N-acetylglucosamine)-L-ala-D-glu-meso-2,6-diaminopimeloyl-D-ala-D-ala [cytosol] → H+ [cytosol] + Three linked disacharide pentapeptide murein units (uncrosslinked, middle of chain) [periplasm] + Undecaprenyl diphosphate [cytosol]
   Genes: OIDAAP_02326 or OIDAAP_04533 or (OIDAAP_02326 and OIDAAP_04533) or (OIDAAP_02326 and OIDAAP_05280) or (OIDAAP_02326 and OIDAAP_04479 and OIDAAP_05280) or (OIDAAP_02326 and OIDAAP_04533 and OIDAAP_05280) or (OIDAAP_02326 and OIDAAP_05280 and OIDAAP_06171)

15. Murein crosslinking transpeptidase 1A:(A2pm->D-ala) (periplasm) (MCTP2App)
   Three linked disacharide pentapeptide murein units (uncrosslinked, middle of chain) → 2 D-Alanine + Three disacharide linked murein units (pentapeptide crosslinked tetrapeptide (A2pm->D-ala) tetrapeptide corsslinked tetrapeptide (A2pm->D-ala)) (middle of chain)  (periplasm)
   Genes: OIDAAP_06171

16. Murein D,D-carboxypeptidase (murein5px4px4p) (periplasm) (MDDCP2pp), EC 3.4.16.4
   H2O + Three disacharide linked murein units (pentapeptide crosslinked tetrapeptide (A2pm->D-ala) tetrapeptide corsslinked tetrapeptide (A2pm->D-ala)) (middle of chain) → D-Alanine + Three disacharide linked murein units (tetrapeptide crosslinked tetrapeptide (A2pm->D-ala) & tetrapeptide corsslinked tetrapeptide (A2pm->D-ala)) (middle of chain)  (periplasm)
   Genes: OIDAAP_00254 or OIDAAP_00880 or OIDAAP_04583 or OIDAAP_06497

Genes: OIDAAP_06171, OIDAAP_00160, OIDAAP_02414, OIDAAP_00254, OIDAAP_00880, OIDAAP_04583, OIDAAP_06497, OIDAAP_02009, OIDAAP_02226, OIDAAP_04306, OIDAAP_02308, OIDAAP_02326, OIDAAP_04533, OIDAAP_05275, OIDAAP_05280, OIDAAP_04479